Tryptophan metabolism in Streptococcus infantis X
Subsystem of AGORA2 Streptococcus infantis X, a genome-scale metabolic model of Streptococcus infantis X, version 2.01. It holds 14 reactions and 17 genes.

1. 5-Hydroxy-L-Tryptophan Decarboxy-Lyase, EC 4.1.1.28
   5-hydroxy-L-tryptophan + H+ -> CO2 + Serotonin  (cytosol)
   Genes: WP_006152075.1 or HMPREF1124_RS06160
   MetaNetX MNXR95078

2. 5-Hydroxykynurenamine Decarboxy-Lyase, EC 4.1.1.28
   5-hydroxykynurenine + H+ -> 5-Hydroxykynurenamine + CO2  (cytosol)
   Genes: HMPREF1124_RS06160 or WP_006152075.1
   MetaNetX MNXR279

3. Acetyl Coenzyme A C-Acetyltransferase, EC 2.3.1.9
   2 Acetyl-CoA <-> Acetoacetyl-CoA + CoA  (cytosol)
   Rhea 21039; KEGG R00238; MetaNetX MNXR95194

4. anthranilate synthase, EC 4.1.3.27
   chorismate + L-glutamine -> anthranilate + L-glutamate + H+ + Pyruvate  (cytosol)
   Genes: 997830.4.1248_2.peg or 997830.4.1249_1.peg
   MetaNetX MNXR32743

5. anthranilate phosphoribosyltransferase, EC 2.4.2.18
   anthranilate + 5-Phospho-alpha-D-ribose 1-diphosphate -> Diphosphate + N-(5-Phospho-D-ribosyl)anthranilate  (cytosol)
   Genes: 997830.4.1247_5.peg
   MetaNetX MNXR68365

6. phosphoribosylanthranilate isomerase, EC 5.3.1.24
   N-(5-Phospho-D-ribosyl)anthranilate <-> 1-(2-Carboxyphenylamino)-1-deoxy-D-ribulose 5-phosphate  (cytosol)
   Genes: 997830.4.1245_6.peg
   MetaNetX MNXR4422

7. indole-3-glycerol-phosphate synthase, EC 4.1.1.48
   1-(2-Carboxyphenylamino)-1-deoxy-D-ribulose 5-phosphate + H+ -> C-(3-Indolyl)-glycerol 3-phosphate + CO2 + H2O  (cytosol)
   Genes: 997830.4.1246_9.peg
   MetaNetX MNXR3091

8. tryptophan synthase (indoleglycerol phosphate), EC 4.2.1.20
   C-(3-Indolyl)-glycerol 3-phosphate + L-serine -> Glyceraldehyde 3-phosphate + H2O + L-tryptophan  (cytosol)
   Genes: 997830.4.1243_10.peg or 997830.4.1244_11.peg or 997830.4.1250_11.peg
   MetaNetX MNXR7565

9. (1S,2R)-1-C-(indol-3-yl)glycerol 3-phosphate, EC 4.2.1.20
   C-(3-Indolyl)-glycerol 3-phosphate <-> Glyceraldehyde 3-phosphate + Indole  (cytosol)
   Genes: (HMPREF1124_RS08885 or HMPREF1124_RS0102780) and HMPREF1124_RS08880
   MetaNetX MNXR9546

10. tryptophan synthase (indole), EC 4.2.1.122, 4.2.1.20
   Indole + L-serine -> H2O + L-tryptophan  (cytosol)
   Genes: HMPREF1124_RS08880 and (HMPREF1124_RS0102780 or HMPREF1124_RS08885)

11. L-Tryptophan Decarboxy-Lyase, EC 4.1.1.28
   H+ + L-tryptophan -> CO2 + Tryptamine  (cytosol)
   Genes: WP_006152075.1 or HMPREF1124_RS06160
   Rhea 30342; KEGG R00685; MetaNetX MNXR101250

12. anthranilate synthase 2, EC 4.1.3.27
   chorismate + Ammonium -> anthranilate + H2O + H+ + Pyruvate  (cytosol)
   Genes: HMPREF1124_RS08910 and HMPREF1124_RS08905
   MetaNetX MNXR81688

13. 5-(2-Formylethyl)-4,6-dihydroxypicolinate: NADP+ Oxidoreductase
   5-(beta-Formylethyl)-4,6-dihydroxypicolinate + H2O + NADP+ <-> 5-(beta-Carboxyethyl)-4,6-dihydroxypicolinate + 2 H+ + NADPH  (cytosol)
   Genes: HMPREF1124_RS07345 or WP_006152350.1

14. 5-(2-Formylethyl)-4,6-dihydroxypicolinate: NAD+ Oxidoreductase
   5-(beta-Formylethyl)-4,6-dihydroxypicolinate + H2O + NAD+ <-> 5-(beta-Carboxyethyl)-4,6-dihydroxypicolinate + 2 H+ + NADH  (cytosol)
   Genes: HMPREF1124_RS07345 or WP_006152350.1